Path2Models BMID000000142355: Aminobenzoate degradation
Organism: Faecalibacterium prausnitzii SL3/3
2 reactions and 2 genes.
The model assigns no subsystems; reactions are grouped by the KEGG pathway of their KEGG reaction, so a group may be only a fragment of its pathway. Arrows are two-way because the pipeline did not curate directions.

1. 4-Nitrophenyl phosphate phosphohydrolase (MNXR6332_i), EC 3.1.3.1, 3.1.3.2, 3.1.3.41
   H2O + 4-nitrophenyl phosphate ⇌ H(+) + 4-nitrophenolate + phosphate  (intracellular)
   Genes: FPR_12230
   KEGG R03024

2. (S)-3-Hydroxybutanoyl-CoA hydro-lyase (MNXR1863_i), EC 4.2.1.-, 4.2.1.116, 4.2.1.17, 4.2.1.55
   H2O + crotonoyl-CoA(4-) ⇌ (S)-3-hydroxybutanoyl-CoA(4-)  (intracellular)
   Genes: FPR_29590
   KEGG R03026

Genes: FPR_12230, FPR_29590